One subsystem of recon (ImNotaGit/MTA), a genome-scale metabolic model of Homo sapiens: 31 reactions and 40 genes.

reaction | equation | compartment | EC | gene rule | PMID
lactaldehyde dehydrogenase, mitochondrial | H2O + L-Lactaldehyde + NAD+ → 2 H+ + L-Lactate + NADH | mitochondrion | - | (ALDH6A1) or (ALDH5A1) or (ALDH4A1) or (ALDH18A1) or (ALDH2) or (ALDH5A1) or (ALDH1B1) or (ALDH4A1) | -
L-lactate dehydrogenase | L-Lactate + NAD+ ⇌ H+ + NADH + Pyruvate | mitochondrion | 1.1.1.27 | LDHA | -
pyruvate carboxylase | ATP + Bicarbonate + Pyruvate → ADP + H+ + Oxaloacetate + Phosphate | mitochondrion | 6.4.1.1 | (PC) or (PC) | -
malic enzyme (NADP), mitochondrial | L-Malate + NADP+ → CO2 + NADPH + Pyruvate | mitochondrion | 1.1.1.40 | (ME2) or (ME3) | -
methyglyoxylate synthase 2 (from g3p) | Glyceraldehyde 3-phosphate → Methylglyoxal + Phosphate | cytosol | - | - | -
D-Lactaldehyde:NADP+ 1-oxidoreductase | H+ + Methylglyoxal + NADPH → D-Lactaldehyde + NADP+ | cytosol | - | (AKR1A1) or (AKR7A2) or (AKR1A1) or (AKR1B1) | -
Propane-1,2-diol:NAD+ 1-oxidoreductase | H+ + D-Lactaldehyde + NADH → (R)-Propane-1,2-diol + NAD+ | cytosol | - | AKR7A2 | -
alcohol dehydrogenase (D-1,2-propanediol) | (R)-Propane-1,2-diol + NAD+ → H+ + D-Lactaldehyde + NADH | cytosol | 1.1.1.77 | (ADH6) or (PTGR3) or (ADH1C) or (ADH7) or (ADH1A) or (ADH1B and ADH1A) or (ADH1B and ADH1C) or (ADHFE1) or (ADH1B) or (ADH4) or (ADH1C and ADH1A) or (PTGR3) or (ADH5) | -
Propane-1,2-diol:NADP+ 1-oxidoreductase | H+ + D-Lactaldehyde + NADPH → (R)-Propane-1,2-diol + NADP+ | cytosol | 1.1.1 | (AKR7A2) or (AKR1B1) or (AKR1A1) or (AKR1A1) | -
alcohol dehydrogenase (D-lactaldehyde) | D-Lactaldehyde + NAD+ → H+ + Methylglyoxal + NADH | cytosol | - | (ADH1C) or (ADHFE1) or (ADH1C and ADH1A) or (ADH4) or (ADH6) or (PTGR3) or (ADH1B and ADH1A) or (ADH5) or (ADH1A) or (ADH1B) or (PTGR3) or (ADH7) or (ADH1B and ADH1C) | -
D-lactaldehyde dehydrogenase | D-Lactaldehyde + NADP+ ⇌ H+ + Methylglyoxal + NADPH | cytosol | - | GRHPR | -
D-Lactaldehyde:NAD+ 1-oxidoreductase | H+ + Methylglyoxal + NADH → D-Lactaldehyde + NAD+ | cytosol | 1.1.1.78, 1.1.1.79 | AKR7A2 | -
D-Lactaldehyde:NAD+ oxidoreductase (glutathione-formylating) | Reduced glutathione + D-Lactaldehyde + NAD+ ⇌ H+ + (R)-S-Lactoylglutathione + NADH | cytosol | - | ADH5 | -
hydroxyacylglutathione hydrolase | H2O + (R)-S-Lactoylglutathione → Reduced glutathione + H+ + D-Lactate | cytosol | 3.1.2.6 | (HAGH) or (HAGHL) or (HAGHL) | -
lactoylglutathione lyase | Reduced glutathione + Methylglyoxal → (R)-S-Lactoylglutathione | cytosol | 4.4.1.5 | GLO1 | -
D-lactate dehydrogenase | D-Lactate + NAD+ ⇌ H+ + NADH + Pyruvate | cytosol | 1.1.1.28 | (LDHD) or (LDHD) | -
lactaldehyde dehydrogenase | H2O + D-Lactaldehyde + NAD+ → 2 H+ + D-Lactate + NADH | cytosol | 1.2.1.23, 1.2.1.3 | (ALDH3A1) or (ALDH9A1) or (ALDH1A2) or (ALDH3A2) or (ALDH3B2) or (ALDH1A2) or (ALDH3B1) or (ALDH1A1) or (ALDH1A2) or (ALDH7A1) or (ALDH1A3) | -
aldose reductase (methylglyoxal) | H+ + Methylglyoxal + NADPH → Acetol + NADP+ | cytosol | 1.1.1, 1.1.1.- | (AKR1A1) or (AKR7A2) or (AKR1A1) or (AKR1B1) | -
acetol monooxygenase | Acetol + H+ + NADPH + O2 → 2 H2O + Methylglyoxal + NADP+ | cytosol | - | CYP2E1 | -
aldose reductase (acetol) | Acetol + H+ + NADPH → (S)-Propane-1,2-diol + NADP+ | cytosol | - | (AKR1A1) or (AKR7A2) or (AKR1A1) or (AKR1B1) | -
alcohol dehydrogenase (L-1,2-propanediol) | (S)-Propane-1,2-diol + NAD+ → H+ + L-Lactaldehyde + NADH | cytosol | - | (ADH6) or (ADH1B) or (ADH1A) or (ADH5) or (ADH1C) or (PTGR3) or (ADH1C and ADH1A) or (ADH4) or (ADH1B and ADH1A) or (ADHFE1) or (PTGR3) or (ADH1B and ADH1C) or (ADH7) | -
alcohol dehydrogenase (L-lactaldehyde) | L-Lactaldehyde + NAD+ → H+ + Methylglyoxal + NADH | cytosol | 1.1.1.21, 1.1.1.6, 1.1.1.78 | (ADH1C) or (ADHFE1) or (ADH1C and ADH1A) or (ADH4) or (ADH6) or (PTGR3) or (ADH1B and ADH1A) or (ADH5) or (ADH1A) or (ADH1B) or (PTGR3) or (ADH7) or (ADH1B and ADH1C) | -
lactaldehyde dehydrogenase | H2O + L-Lactaldehyde + NAD+ → 2 H+ + L-Lactate + NADH | cytosol | 1.2.1.22 | (ALDH3A1) or (ALDH9A1) or (ALDH1A2) or (ALDH3A2) or (ALDH3B2) or (ALDH1A2) or (ALDH3B1) or (ALDH1A1) or (ALDH1A2) or (ALDH7A1) or (ALDH1A3) | -
L-Lactate dehydrogenase, cytosolic/mitochondrial | 2 Ferricytochrome c [mitochondrion] + L-Lactate [cytosol] → 2 Ferrocytochrome C [mitochondrion] + 2 H+ [cytosol] + Pyruvate [cytosol] | several | - | CYB5D1 | -
acetyl-CoA hydrolase | Acetyl-CoA + H2O → Acetate + CoA + H+ | cytosol | - | ACOT12 | -
lactaldehyde dehydrogenase, mitochondrial | H2O + D-Lactaldehyde + NAD+ → 2 H+ + D-Lactate + NADH | mitochondrion | 1.2.1.23, 1.2.1.3 | (ALDH6A1) or (ALDH5A1) or (ALDH4A1) or (ALDH18A1) or (ALDH2) or (ALDH5A1) or (ALDH1B1) or (ALDH4A1) | -
malic enzyme (NADP) | L-Malate + NADP+ → CO2 + NADPH + Pyruvate | cytosol | 1.1.1.40 | ME1 | -
malic enzyme (NAD), mitochondrial | L-Malate + NAD+ → CO2 + NADH + Pyruvate | mitochondrion | 1.1.1.38, 1.1.1.39 | ME2 | -
hydroxyacylglutathione hydrolase, mitochondrial | H2O + (R)-S-Lactoylglutathione → Reduced glutathione + H+ + D-Lactate | mitochondrion | 3.1.2.6 | HAGH | -
methylglyoxal synthase | Dihydroxyacetone phosphate → Methylglyoxal + Phosphate | cytosol | 4.2.3.3 | - | -
acetone monooxygenase | Acetone + H+ + NADPH + O2 → Acetol + H2O + NADP+ | cytosol | - | CYP2E1 | -

Subsystem: Pyruvate Metabolism